Cardiolipin Biosynthesis CL(10:0/11:0/17:0/17:0) (SMP0176039, PW177731)

Organism: Homo sapiens
Category: Metabolite Pathway / Metabolic

Description:
Cardiolipin (CL) is an important component of the inner mitochondrial membrane where it constitutes about 20% of the total lipid composition. It is essential for the optimal function of numerous enzymes that are involved in mitochondrial energy metabolism (Wikipedia). Cardiolipin biosynthesis occurs mainly in the mitochondria, but there also exists an alternative synthesis route for CDP-diacylglycerol that takes place in the endoplasmic reticulum. This second route may supplement this pathway. All membrane-localized enzymes are coloured dark green in the image. First, dihydroxyacetone phosphate (or glycerone phosphate) from glycolysis is used by the cytosolic enzyme glycerol-3-phosphate dehydrogenase [NAD(+)] to synthesize sn-glycerol 3-phosphate. Second, the mitochondrial outer membrane enzyme glycerol-3-phosphate acyltransferase esterifies an acyl-group to the sn-1 position of sn-glycerol 3-phosphate to form 1-acyl-sn-glycerol 3-phosphate (lysophosphatidic acid or LPA). Third, the enzyme 1-acyl-sn-glycerol-3-phosphate acyltransferase converts LPA into phosphatidic acid (PA or 1,2-diacyl-sn-glycerol 3-phosphate) by esterifying an acyl-group to the sn-2 position of the glycerol backbone. PA is then transferred to the inner mitochondrial membrane to continue cardiolipin synthesis. Fourth, magnesium-dependent phosphatidate cytidylyltransferase catalyzes the conversion of PA into CDP-diacylglycerol. Fifth, CDP-diacylglycerol--glycerol-3-phosphate 3-phosphatidyltransferase synthesizes phosphatidylglycerophosphate (PGP). Sixth, phosphatidylglycerophosphatase and protein-tyrosine phosphatase dephosphorylates PGP to form phosphatidylglycerol (PG). Last, cardiolipin synthase catalyzes the synthesis of cardiolipin by transferring a phosphatidyl group from a second CDP-diacylglycerol to PG. It requires a divalent metal cation cofactor.

References:
PMID 16678169, PMID 21173190, PMID 22409430, PMID 16460752, PMID 24549054, PMID 7772607, PMID 14702039, PMID 17974005